# Sulfur metabolism - Campylobacter jejuni subsp. doylei 269.97
KEGG pathway cjd00920
Organism: Campylobacter jejuni subsp. doylei 269.97 (Prokaryotes > Bacteria > Campylobacterota > Campylobacter)
Projected from a reference pathway through KEGG orthologs, so not all of it need apply to this organism.
Class: Metabolism > Energy metabolism

## Cysteine biosynthesis, serine => cysteine (module M00021, complete in this genome)
(1) L-Serine => O-Acetyl-L-serine. L-Serine + Acetyl-CoA <=> O-Acetyl-L-serine + CoA (R00586, EC 2.3.1.30). Catalysed by serine O-acetyltransferase: cysE (JJD26997_1249).
(2) O-Acetyl-L-serine + Hydrogen sulfide => L-Cysteine. O-Acetyl-L-serine + Hydrogen sulfide <=> L-Cysteine + Acetate (R00897, EC 2.5.1.47). Catalysed by cysteine synthase: cysK (JJD26997_0902).

## Further reactions
Sulfate <=> Adenylyl sulfate. ATP + Sulfate <=> Diphosphate + Adenylyl sulfate (R00529, EC 2.7.7.4). Catalysed by sulfate adenylyltransferase: JJD26997_1963.
3'-Phosphoadenylyl sulfate => Adenylyl sulfate. 3'-Phosphoadenylyl sulfate + H2O <=> Adenylyl sulfate + Orthophosphate (R00508, EC 3.1.3.7). Catalysed by 3'(2'), 5'-bisphosphate nucleotidase: cysQ (JJD26997_2054).

## Modules complete in this genome
Cysteine biosynthesis, serine => cysteine (M00021)
